One subsystem of iCN718 strain model 470.1865, a genome-scale metabolic model of Acinetobacter baumannii strain 470.1865: 3 reactions and 6 genes.

1. L-glutamate transport via ABC system, EC 3.6.3.21
   ATP C10H12N5O13P3 [cytosol] + L-Glutamate [extracellular space] + H2O [cytosol] → ADP C10H12N5O10P2 [cytosol] + L-Glutamate [cytosol] + H+ [cytosol] + Phosphate [cytosol]
   Genes: artP and ABAYE2160 and ABAYE2161 and ABAYE2159

2. Intracellular transport
   L-Glutamate [cytosol] → L-Glutamate [endoplasmic reticulum]

3. Na+/glutamate symport
   L-Glutamate [extracellular space] + Sodium [extracellular space] → L-Glutamate [cytosol] + Sodium [cytosol]
   Genes: ABAYE1309 or ABAYE2187

Subsystem: GLU transport